Taurine and hypotaurine metabolism - Klebsiella pneumoniae JM45
KEGG pathway kpj00430
Organism: Klebsiella pneumoniae JM45 (Prokaryotes > Bacteria > Enterobacteria > Klebsiella)
The steps and any description are KEGG's general ones. This genome's genes are matched to them by orthology.
Class: Metabolism > Metabolism of other amino acids

[Phosphate acetyltransferase-acetate kinase pathway, acetyl-CoA => acetate (module M00579, complete in this genome)]
(1) Acetyl-CoA <=> Acetyl phosphate. Acetyl-CoA + Orthophosphate <=> CoA + Acetyl phosphate (R00230, EC 2.3.1.8). Catalysed by phosphate acetyltransferase: N559_1565.
(2) Acetyl phosphate <=> Acetate. ATP + Acetate <=> ADP + Acetyl phosphate (R00315, EC 2.7.2.1). Catalysed by acetate kinase: N559_1566.

[Further reactions]
* 2-Oxoglutarate + Taurine => L-Glutamate + Sulfoacetaldehyde. Taurine + 2-Oxoglutarate <=> Sulfoacetaldehyde + L-Glutamate (R01684, EC 2.6.1.55). Catalysed by taurine---2-oxoglutarate transaminase: N559_3750.
* Sulfoacetaldehyde => 2-Hydroxyethanesulfonate. Sulfoacetaldehyde + NADPH + H+ <=> 2-Hydroxyethanesulfonate + NADP+ (R02600, EC 1.1.1.313). Catalysed by sulfoacetaldehyde reductase: N559_3751.
* Taurine => 5-L-Glutamyl-taurine. (5-L-Glutamyl)-peptide + Taurine <=> Peptide + 5-L-Glutamyl-taurine (R01687, EC 2.3.2.2). Catalysed by gamma-glutamyltranspeptidase / glutathione hydrolase: N559_0347.
* Taurine => Aminoacetaldehyde + Sulfite. Taurine + 2-Oxoglutarate + Oxygen <=> Sulfite + Aminoacetaldehyde + Succinate + CO2 (R05320, EC 1.14.11.17). Catalysed by taurine dioxygenase: N559_4098.

[Modules complete in this genome]
* Phosphate acetyltransferase-acetate kinase pathway, acetyl-CoA => acetate (M00579)
